One subsystem of Genome-scale model of Yarrowia lipolytica W29 (yhong075-sketch/iyali26_gem), a genome-scale metabolic model of Yarrowia lipolytica: 16 reactions.

1. lipid pseudoreaction
   5.6e-05 14-demethyllanosterol + 0.000125 ergosta-5,7,22,24(28)-tetraen-3beta-ol + 1.5e-05 zymosterol + 9.6e-05 episterol + 0.000114 fecosterol + 3.2e-05 lanosterol + 0.0056 ergosterol + 0.000417 complex sphingolipid + 0.001583 1-phosphatidyl-1D-myo-inositol + 0.000812 ergosterol ester + 0.000206 fatty acid + 0.00039 phosphatidyl-L-serine + 0.00288 phosphatidylcholine + 0.000697 phosphatidylethanolamine + 0.000781 triglyceride → lipid  (cytoplasm) Closed in the default model.

2. yeast 5 biomass pseudoreaction
   0.00180976 H2O + 8.179e-06 L-glutamate + 1.52593e-06 L-methionine + 1.55645e-06 AMP + 1.09562e-07 dAMP + 1.55645e-06 GMP + 1.52593e-06 CMP + 1.08952e-05 L-alanine + 8.179e-06 L-glutamine + 0.00180976 ATP + 2.04475e-06 UMP + 5.24921e-06 L-aspartate + 9.91857e-06 L-glycine + 7.14137e-07 trehalose + 4.15054e-06 L-arginine + 5.24921e-06 L-asparagine + 7.75174e-06 L-serine + 1.30925e-06 L-cysteine + 7.41604e-08 dCMP + 7.41604e-08 dGMP + 1.09562e-07 dTMP + 1.58392e-05 glycogen + 2.2889e-06 L-histidine + 5.24921e-06 L-isoleucine + 3.93691e-06 L-proline + 6.01218e-06 L-threonine + 8.54523e-07 L-tryptophan + 7.62967e-06 L-leucine + 7.29396e-06 L-lysine + 3.47913e-06 L-phenylalanine + 2.74668e-08 riboflavin + 6.10373e-07 sulphate + 2.94505e-06 L-tyrosine + 7.8433e-06 L-valine + 3.47913e-05 (1-3)-beta-D-glucan + 2.50558e-05 mannan + 3.05187e-05 lipid → 0.00179145 H+_p+1 + 0.00180976 phosphate + 0.00180976 ADP + 3.05187e-05 biomass  (cytoplasm)

3. yeast 6 biomass pseudoreaction
   1.1348 (1-6)-beta-D-glucan [endosome] + 59.276 H2O [cytoplasm] + 0.046 AMP [cytoplasm] + 0.0036 dAMP [cytoplasm] + 0.046 GMP [cytoplasm] + 0.0447 CMP [cytoplasm] + 59.276 ATP [cytoplasm] + 0.0599 UMP [cytoplasm] + 0.4588 Ala-tRNA(Ala) [cytoplasm] + 0.0234 trehalose [cytoplasm] + 0.1607 Arg-tRNA(Arg) [cytoplasm] + 0.1017 Asn-tRNA(Asn) [cytoplasm] + 0.2975 Asp-tRNA(Asp) [cytoplasm] + 0.0066 Cys-tRNA(Cys) [cytoplasm] + 0.0024 dCMP [cytoplasm] + 0.0024 dGMP [cytoplasm] + 0.0036 dTMP [cytoplasm] + 0.5185 glycogen [cytoplasm] + 0.1054 Gln-tRNA(Gln) [cytoplasm] + 0.3018 Glu-tRNA(Glu) [cytoplasm] + 0.2904 Gly-tRNA(Gly) [cytoplasm] + 0.0663 His-tRNA(His) [cytoplasm] + 0.1927 Ile-tRNA(Ile) [cytoplasm] + 0.2964 Leu-tRNA(Leu) [cytoplasm] + 0.2862 Lys-tRNA(Lys) [cytoplasm] + 0.0507 Met-tRNA(Met) [cytoplasm] + 0.1339 Phe-tRNA(Phe) [cytoplasm] + 0.1647 Pro-tRNA(Pro) [cytoplasm] + 0.00099 riboflavin [cytoplasm] + 0.1854 Ser-tRNA(Ser) [cytoplasm] + 0.02 sulphate [cytoplasm] + 0.1914 Thr-tRNA(Thr) [cytoplasm] + 0.0284 Trp-tRNA(Trp) [cytoplasm] + 0.102 Tyr-tRNA(Tyr) [cytoplasm] + 0.2646 Val-tRNA(Val) [cytoplasm] + 1.1348 (1-3)-beta-D-glucan [cytoplasm] + 0.8079 mannan [cytoplasm] + lipid [cytoplasm] → 59.305 H+_p+1 [cytoplasm] + 58.7 phosphate [cytoplasm] + 59.276 ADP [cytoplasm] + 0.4588 tRNA(Ala) [cytoplasm] + 0.1607 tRNA(Arg) [cytoplasm] + 0.1017 tRNA(Asn) [cytoplasm] + 0.2975 tRNA(Asp) [cytoplasm] + 0.0066 tRNA(Cys) [cytoplasm] + 0.1054 tRNA(Gln) [cytoplasm] + 0.3018 tRNA(Glu) [cytoplasm] + 0.2904 tRNA(Gly) [cytoplasm] + 0.0663 tRNA(His) [cytoplasm] + 0.1927 tRNA(Ile) [cytoplasm] + 0.2964 tRNA(Leu) [cytoplasm] + 0.2862 tRNA(Lys) [cytoplasm] + 0.0507 tRNA(Met) [cytoplasm] + 0.1339 tRNA(Phe) [cytoplasm] + 0.1647 tRNA(Pro) [cytoplasm] + 0.1854 tRNA(Ser) [cytoplasm] + 0.1914 tRNA(Thr) [cytoplasm] + 0.0284 tRNA(Trp) [cytoplasm] + 0.102 tRNA(Tyr) [cytoplasm] + 0.2646 tRNA(Val) [cytoplasm] + biomass [cytoplasm] Closed in the default model.

4. Amino acid composition
   0.316 L-glutamate + 0.148 L-methionine + 0.388 L-alanine + 0.316 L-glutamine + 0.259 L-aspartate + 0.283 L-glycine + 0.229 L-arginine + 0.259 L-asparagine + 0.269 L-serine + 0.047 L-cysteine + 0.148 L-histidine + 0.21 L-isoleucine + 0.225 L-proline + 0.292 L-threonine + 0.047 L-tryptophan + 0.421 L-leucine + 0.334 L-lysine + 0.229 L-phenylalanine + 0.148 L-tyrosine + 0.292 L-valine → protein  (cytoplasm)

5. xBIOMASS
   86.7881 H2O + 0.0757 AMP + 0.0383 dAMP + 0.093 GMP + 0.0578 CMP + 86.7881 ATP + 0.0623 UMP + 0.0032 trehalose + 0.4068 chitin + 0.0377 dCMP + 0.0377 dGMP + 0.0383 dTMP + 0.4415 (1-3)-beta-D-glucan + 0.1104 mannan + protein + lipids → 86.7881 H+_p+1 + 86.7881 phosphate + 86.7881 ADP + biomass  (cytoplasm)

6. Non-growth associated maintenance (NGAM)
   ATP + H2O → phosphate + ADP  (cytoplasm)

7. Acyl-CoAs pool
   0.472255 oleoyl-CoA + 0.002751 lauroyl-CoA + 0.001834 myristoyl-CoA + 0.17423 palmitoyl-CoA + 0.038514 stearoyl-CoA + 0.182483 linoleoyl-CoA + 0.078933 palmitoleoyl-CoA ⇌ 0.951 acyl-CoA  (endosomal membrane)

8. Acyl-CoAs pool
   0.002751 lauroyl-CoA + 0.001834 myristoyl-CoA + 0.17423 palmitoyl-CoA + 0.038514 stearoyl-CoA + 0.472255 oleoyl-CoA + 0.182483 linoleoyl-CoA + 0.078933 palmitoleoyl-CoA ⇌ 0.951 acyl-CoA  (lipid particle)

9. Acyl-CoAs pool
   0.472255 oleoyl-CoA + 0.002751 lauroyl-CoA + 0.001834 myristoyl-CoA + 0.17423 palmitoyl-CoA + 0.038514 stearoyl-CoA + 0.182483 linoleoyl-CoA + 0.078933 palmitoleoyl-CoA ⇌ 0.951 acyl-CoA  (mitochondrial membrane)

10. Fatty acids pool
   0.003 laurate + 0.002 myristate + 0.19 palmitate + 0.042 stearate + 0.515 oleate + 0.199 linoleate ⇌ 0.951 fatty acid  (endosomal membrane)

11. Fatty acids pool
   0.515 oleate + 0.19 palmitate + 0.042 stearate + 0.003 laurate + 0.002 myristate + 0.199 linoleate ⇌ 0.951 fatty acid  (endosome)

12. Fatty acids pool
   0.003 laurate + 0.002 myristate + 0.19 palmitate + 0.042 stearate + 0.515 oleate + 0.199 linoleate ⇌ 0.951 fatty acid  (lipid particle)

13. Lipids pool
   21.176 ergosterol [cytoplasm] + 0.1 ergosteryl palmitoleate [lipid particle] + 0.305 ergosteryl oleate [lipid particle] + 1.967 phosphatidyl-L-serine [endosomal membrane] + 12.51 triglyceride [lipid particle] + 3.152 fatty acid [lipid particle] + 3.6 1-phosphatidyl-1D-myo-inositol [endosomal membrane] + 0.842 cardiolipin [mitochondrial membrane] + 10.101 phosphatidylethanolamine [lipid particle] + 14.24 phosphatidylcholine [lipid particle] + 3.399 phosphatidate [lipid particle] → 1000 lipids [cytoplasm]

14. Fatty acids pool
   0.003 laurate + 0.002 myristate + 0.19 palmitate + 0.042 stearate + 0.515 oleate + 0.199 linoleate ⇌ 0.951 fatty acid  (mitochondria)

15. Fatty acids pool
   0.19 palmitate + 0.042 stearate + 0.003 laurate + 0.002 myristate + 0.515 oleate + 0.199 linoleate ⇌ 0.951 fatty acid  (mitochondrial membrane)

Boundary reactions, cytoplasm, leaves the system: biomass.

Subsystem: Model specific